Path2Models BMID000000142810: Amino sugar and nucleotide sugar metabolism
Organism: Thermus thermophilus (strain SG0.5JP17-16)
27 reactions and 21 genes.
The model assigns no subsystems; reactions are grouped by the KEGG pathway of their KEGG reaction, so a group may be only a fragment of its pathway. Arrows are two-way because the pipeline did not curate directions.

- UDP-D-glucose(2-) ⇌ UDP-alpha-D-galactose in the intracellular. UDP-glucose 4-epimerase (EC 5.1.3.2), encoded by Ththe16_0593. KEGG R00291.
- alpha-D-galactose 1-phosphate(2-) + UDP-D-glucose(2-) ⇌ alpha-D-glucose 1-phosphate(2-) + UDP-alpha-D-galactose in the intracellular. UDP-glucose:alpha-D-galactose-1-phosphate uridylyltransferase (EC 2.7.7.12), encoded by Ththe16_0983 or Ththe16_2263. KEGG R00955.
- alpha-D-glucose 6-phosphate(2-) ⇌ alpha-D-glucose 1-phosphate(2-) in the intracellular. alpha-D-Glucose 1-phosphate 1,6-phosphomutase (EC 5.4.2.10, 5.4.2.2, 5.4.2.5, 5.4.2.6, 5.4.2.8), encoded by Ththe16_0024. KEGG R00959.
- H(+) + ATP + alpha-D-glucose 1-phosphate(2-) ⇌ diphosphate(3-) + ADP-D-glucose in the intracellular. ATP:alpha-D-glucose-1-phosphate adenylyltransferase (EC 2.7.7.27), encoded by Ththe16_0357. KEGG R00948.
- H(+) + GTP + alpha-D-mannose 1-phosphate(2-) ⇌ diphosphate(3-) + GDP-alpha-D-mannose in the intracellular. GTP:alpha-D-mannose-1-phosphate guanylyltransferase (EC 2.7.7.13), encoded by Ththe16_1766. KEGG R00885.
- H(+) + GDP-alpha-D-mannose + phosphate ⇌ H(+) + GDP(2-) + alpha-D-mannose 1-phosphate(2-) in the intracellular. GDP:D-mannose-1-phosphate guanylyltransferase (EC 2.7.7.22), encoded by Ththe16_1766. KEGG R00883.
- H(+) + diphosphate(3-) + UDP-N-acetyl-alpha-D-glucosamine(2-) ⇌ H(+) + UTP (3-) + N-acetyl-alpha-D-glucosamine 1-phosphate(2-) in the intracellular. UTP:N-acetyl-alpha-D-glucosamine-1-phosphate uridylyltransferase (EC 2.7.7.23), encoded by Ththe16_0385. KEGG R00416.
- H(+) + CoA + N-acetyl-alpha-D-glucosamine 1-phosphate(2-) ⇌ acetyl-CoA(4-) + alpha-D-glucosamine 1-phosphate(1-) in the intracellular. Acetyl-CoA:D-glucosamine-1-phosphate N-acetyltransferase (EC 2.3.1.157), encoded by Ththe16_0385. KEGG R05332.
- H(+) + CoA + N-acetyl-D-glucosamine 6-phosphate ⇌ acetyl-CoA(4-) + 2-ammonio-2-deoxy-D-glucopyranose 6-phosphate(1-) in the intracellular. acetyl-CoA:D-glucosamine-6-phosphate N-acetyltransferase (EC 2.3.1.4), encoded by Ththe16_2301. KEGG R02058.
- L-glutamine zwitterion + beta-D-fructofuranose 6-phosphate(2-) ⇌ 2-ammonio-2-deoxy-D-glucopyranose 6-phosphate(1-) + L-glutamate in the intracellular. L-glutamine:D-fructose-6-phosphate isomerase (deaminating) (EC 2.6.1.16), encoded by Ththe16_1897 or Ththe16_1402. KEGG R00768.
- H2O + N-acetyl-D-glucosamine 6-phosphate ⇌ acetate + 2-ammonio-2-deoxy-D-glucopyranose 6-phosphate(1-) in the intracellular. N-Acetyl-D-glucosamine-6-phosphate amidohydrolase (EC 3.5.1.25), encoded by Ththe16_2301. KEGG R02059.
- alpha-D-glucosamine 1-phosphate(1-) ⇌ 2-ammonio-2-deoxy-D-glucopyranose 6-phosphate(1-) in the intracellular. D-Glucosamine 1-phosphate 1,6-phosphomutase (EC 5.4.2.10, 5.4.2.2), encoded by Ththe16_1067. KEGG R02060.
- H2O + 2-ammonio-2-deoxy-D-glucopyranose 6-phosphate(1-) ⇌ NH4(+) + beta-D-fructofuranose 6-phosphate(2-) in the intracellular. D-glucosamine-6-phosphate aminohydrolase (ketol isomerizing) (EC 3.5.99.6), encoded by Ththe16_1402 or Ththe16_1897. KEGG R00765.
- beta-D-fructofuranose 6-phosphate(2-) ⇌ alpha-D-glucose 6-phosphate(2-) in the intracellular. alpha-D-Glucose 6-phosphate ketol-isomerase (EC 5.3.1.9), encoded by Ththe16_0108. KEGG R02740.
- H(+) + alpha-D-glucose 6-phosphate(2-) + ADP ⇌ ATP + alpha-D-glucose in the intracellular. ATP:alpha-D-glucose 6-phosphotransferase (EC 2.7.1.1, 2.7.1.2), encoded by Ththe16_0086. KEGG R01786.
- an oligophosphate + alpha-D-glucose ⇌ an oligophosphate + alpha-D-glucose 6-phosphate(2-) in the intracellular. Polyphosphate:D-glucose 6-phosphotransferase (EC 2.7.1.63), encoded by Ththe16_0086. KEGG R02189.
- H(+) + ADP + beta-D-fructofuranose 6-phosphate(2-) ⇌ beta-D-fructofuranose + ATP in the intracellular. ATP:D-fructose 6-phosphotransferase (EC 2.7.1.1, 2.7.1.4), encoded by Ththe16_1011. KEGG R00760, R00867.
- beta-D-fructofuranose 6-phosphate(2-) ⇌ D-mannopyranose 6-phosphate(2-) in the intracellular. D-mannose-6-phosphate aldose-ketose-isomerase (EC 5.3.1.8), encoded by Ththe16_1356 or Ththe16_1766. KEGG R00772, R01819.
- H(+) + diphosphate(3-) + UDP-alpha-D-galactose ⇌ H(+) + UTP (3-) + alpha-D-galactose 1-phosphate(2-) in the intracellular. UTP:alpha-D-galactose-1-phosphate uridylyltransferase (EC 2.7.7.10), encoded by Ththe16_0983 or Ththe16_2263. KEGG R00502.
- H(+) + alpha-D-galactose 1-phosphate(2-) + ADP ⇌ ATP + D-galactopyranose in the intracellular. ATP:D-galactose 1-phosphotransferase (EC 2.7.1.6), encoded by Ththe16_0597. KEGG R01092.
- H2O + UDP-N-acetyl-alpha-D-glucosamine(2-) ⇌ H(+) + UDP + N-acetyl-alpha-D-mannosamine in the intracellular. UDP-N-acetyl-D-glucosamine 2-epimerase (EC 3.2.1.-, 3.2.1.183, 5.1.3.14), encoded by Ththe16_1325. KEGG R00414.
- UDP-N-acetyl-alpha-D-glucosamine(2-) ⇌ UDP-N-acetyl-alpha-D-mannosamine in the intracellular. UDP-N-acetyl-D-glucosamine 2-epimerase (EC 5.1.3.14), encoded by Ththe16_1325. KEGG R00420.
- UDP-N-acetyl-alpha-D-glucosamine(2-) + phosphoenolpyruvate ⇌ UDP-N-acetyl-3-O-(1-carboxylatovinyl)-alpha-D-glucosamine + phosphate in the intracellular. Phosphoenolpyruvate:UDP-N-acetyl-D-glucosamine 1-carboxyvinyl-transferase (EC 2.5.1.7), encoded by Ththe16_0246. KEGG R00660.
- H(+) + NADH(2-) + UDP-N-acetyl-3-O-(1-carboxylatovinyl)-alpha-D-glucosamine ⇌ UDP-N-acetyl-alpha-D-muramate + NAD(+) in the intracellular. UDP-N-acetylmuramate:NADP+ oxidoreductase (EC 1.1.1.158), encoded by Ththe16_1096. KEGG R03191.
- H2O + UDP-D-glucose(2-) + 2 NAD(+) ⇌ 3 H(+) + 2 NADH(2-) + UDP-alpha-D-glucuronate(3-) in the intracellular. UDP-glucose:NAD+ 6-oxidoreductase (EC 1.1.1.22), encoded by Ththe16_0969. KEGG R00286.
- H(+) + UDP-N-acetyl-3-O-(1-carboxylatovinyl)-alpha-D-glucosamine + NADPH ⇌ NADP(+) + UDP-N-acetyl-alpha-D-muramate in the intracellular. UDP-N-acetylmuramate:NADP+ oxidoreductase (EC 1.1.1.158), encoded by Ththe16_1096. KEGG R03192.
- CDP-3,6-dideoxy-D-mannose(2-) ⇌ CDP-3,6-dideoxy-D-glucose(2-) in the intracellular. CDP-3,6-dideoxy-D-glucose 2-epimerase (EC 5.1.3.10), encoded by Ththe16_0979. KEGG R04266.